One subsystem of AGORA2 Blautia nov ERR2230064, a genome-scale metabolic model of Blautia nov ERR2230064, version 2.01: 40 reactions and 34 genes.

1. Adenylate Kinase, EC 2.7.4.3
   AMP + ATP <=> 2 ADP  (cytosol)
   Genes: ERR2230064.contigs.RAST.CDS.670
   Rhea 12976; KEGG R00127; MetaNetX MNXR95450

2. ADPribose Diphosphatase, EC 3.6.1.13
   ADPribose + H2O => AMP + 2 H+ + alpha-D-Ribose 5-phosphate  (cytosol)
   Genes: ERR2230064.contigs.RAST.CDS.2592
   MetaNetX MNXR95480

3. Adenylosuccinate Synthase, EC 6.3.4.4
   L-aspartate + GTP + IMP => N6-(1,2-Dicarboxyethyl)-AMP + GDP + 2 H+ + phosphate  (cytosol)
   Genes: ERR2230064.contigs.RAST.CDS.1176
   Rhea 15756; KEGG R01135; MetaNetX MNXR95495

4. 3, 5-Bisphosphate Nucleotidase, EC 3.1.3.7, 3.1.3.97
   H2O + adenosine 3,5-bismonophosphate(4-) => AMP + phosphate  (cytosol)
   Rhea 10043; KEGG R00188; MetaNetX MNXR96321

5. ATPcytidine 5-Phosphotransferase, EC 2.7.1.213, 2.7.1.48
   ATP + Cytidine => ADP + CMP + H+  (cytosol)
   Genes: ERR2230064.contigs.RAST.CDS.2286
   Rhea 24677; KEGG R00513; MetaNetX MNXR97041

6. cytidine kinase (GTP), EC 2.7.1.213, 2.7.1.48
   Cytidine + GTP => CMP + GDP + H+  (cytosol)
   Genes: ERR2230064.contigs.RAST.CDS.2286
   Rhea 28165; KEGG R00517; MetaNetX MNXR97042

7. ITPcytidine 5-phosphotransferase, EC 2.7.4.14
   Cytidine + ITP(3-) => CMP + H+ + IDP(3-)  (cytosol)
   Genes: ERR2230064.contigs.RAST.CDS.2007 or ERR2230064.contigs.RAST.CDS.2348 or ERR2230064.contigs.RAST.CDS.1390 or ERR2230064.contigs.RAST.CDS.3249 or ERR2230064.contigs.RAST.CDS.2252 or ERR2230064.contigs.RAST.CDS.2031 or ERR2230064.contigs.RAST.CDS.3177
   MetaNetX MNXR73711

8. Cytidylate Kinase (CMP), EC 2.7.4.14, 2.7.4.25
   ATP + CMP <=> ADP + CDP  (cytosol)
   Genes: ERR2230064.contigs.RAST.CDS.3177 or ERR2230064.contigs.RAST.CDS.2031 or ERR2230064.contigs.RAST.CDS.2252 or ERR2230064.contigs.RAST.CDS.3249 or ERR2230064.contigs.RAST.CDS.1390 or ERR2230064.contigs.RAST.CDS.2348 or ERR2230064.contigs.RAST.CDS.2007
   Rhea 11603; KEGG R00512; MetaNetX MNXR97047

9. Cytidylate Kinase (dCMP), EC 2.7.4.13, 2.7.4.14, 2.7.4.25
   ATP + dCMP <=> ADP + dCDP  (cytosol)
   Genes: ERR2230064.contigs.RAST.CDS.1390 or ERR2230064.contigs.RAST.CDS.2348 or ERR2230064.contigs.RAST.CDS.2007 or ERR2230064.contigs.RAST.CDS.2031 or ERR2230064.contigs.RAST.CDS.3177 or ERR2230064.contigs.RAST.CDS.2252 or ERR2230064.contigs.RAST.CDS.3249
   Rhea 25097; KEGG R01665; MetaNetX MNXR97053

10. Deoxyguanylate Kinase (dGMP:ATP), EC 2.7.4.12, 2.7.4.13, 2.7.4.8
   ATP + dGMP <=> ADP + dGDP  (cytosol)
   Genes: ERR2230064.contigs.RAST.CDS.3147 or ERR2230064.contigs.RAST.CDS.1105
   Rhea 12700; KEGG R02090; MetaNetX MNXR97320

11. Deoxyuridine Phosphorylase, EC 2.4.2.1, 2.4.2.2, 2.4.2.3, 2.4.2.4
   Deoxyuridine + phosphate <=> 2-Deoxy-D-ribose 1-phosphate + uracil  (cytosol)
   Genes: ERR2230064.contigs.RAST.CDS.2649
   Rhea 22827; KEGG R02484; MetaNetX MNXR97818

12. IMP Dehydrogenase, EC 1.1.1.205
   H2O + IMP + NAD+ => H+ + NADH + Xanthosine 5-phosphate  (cytosol)
   Genes: ERR2230064.contigs.RAST.CDS.2111 or ERR2230064.contigs.RAST.CDS.2673
   Rhea 11711; KEGG R01130; MetaNetX MNXR100830

13. GMP Synthase, EC 6.3.5.2
   ATP + L-glutamine + H2O + Xanthosine 5-phosphate => AMP + L-glutamate + GMP + 2 H+ + Diphosphate  (cytosol)
   Genes: ERR2230064.contigs.RAST.CDS.470
   Rhea 11683; KEGG R01231; MetaNetX MNXR100384

14. Guanylate Kinase (GMP:ATP), EC 2.7.4.8
   ATP + GMP <=> ADP + GDP  (cytosol)
   Genes: ERR2230064.contigs.RAST.CDS.1105 or ERR2230064.contigs.RAST.CDS.3147
   Rhea 20783; KEGG R00332; MetaNetX MNXR100144

15. guanylate kinase (GMPdATP), EC 2.7.4.8
   dATP + GMP <=> dADP + GDP  (cytosol)
   Genes: ERR2230064.contigs.RAST.CDS.1105 or ERR2230064.contigs.RAST.CDS.3147
   MetaNetX MNXR69139

16. ATP:AMP Phosphotransferase Ec:2.7.4.11
   ATP + dAMP(2-) <=> ADP + dADP  (cytosol)
   Genes: ERR2230064.contigs.RAST.CDS.670
   MetaNetX MNXR68634

17. 5-Nucleotidase (GMP), EC 3.1.3.5
   GMP + H2O => Guanosine + phosphate  (cytosol)
   Genes: ERR2230064.contigs.RAST.CDS.2755 or ERR2230064.contigs.RAST.CDS.456 or ERR2230064.contigs.RAST.CDS.2754
   Rhea 27717; KEGG R01227; MetaNetX MNXR100381

18. 5-Nucleotidase (XMP), EC 3.1.3.5
   H2O + Xanthosine 5-phosphate => phosphate + xanthosine  (cytosol)
   Genes: ERR2230064.contigs.RAST.CDS.2755 or ERR2230064.contigs.RAST.CDS.456 or ERR2230064.contigs.RAST.CDS.2754
   Rhea 28533; KEGG R02719; MetaNetX MNXR102029

19. Purine-Nucleoside Phosphorylase (Xanthosine), EC 2.4.2.-, 2.4.2.1
   phosphate + xanthosine <=> alpha-D-Ribose 1-phosphate + Xanthine  (cytosol)
   Genes: ERR2230064.contigs.RAST.CDS.2649
   Rhea 27641; KEGG R02297; MetaNetX MNXR103349

20. Purine-Nucleoside Phosphorylase (Adenosine), EC 2.4.2.1
   Adenosine + phosphate <=> Adenine + alpha-D-Ribose 1-phosphate  (cytosol)
   Genes: ERR2230064.contigs.RAST.CDS.2649
   Rhea 27645; KEGG R01561; MetaNetX MNXR103343

21. adenine deaminase, EC 3.5.4.2
   Adenine + H2O + H+ => Hypoxanthine + Ammonium  (cytosol)
   Genes: ERR2230064.contigs.RAST.CDS.1653
   Rhea 23691; KEGG R01244; MetaNetX MNXR95443

22. hypoxanthine dehydrogenase, EC 1.17.1.4
   H2O + Hypoxanthine + NAD+ => H+ + NADH + Xanthine  (cytosol)
   Genes: (ERR2230064.contigs.RAST.CDS.2375 or ERR2230064.contigs.RAST.CDS.2742 or ERR2230064.contigs.RAST.CDS.2373) or (ERR2230064.contigs.RAST.CDS.2405 or ERR2230064.contigs.RAST.CDS.2372) or ERR2230064.contigs.RAST.CDS.2371
   Rhea 24673; KEGG R01768; MetaNetX MNXR100747

23. Nucleoside-Diphosphate Kinase (ATP:GDP), EC 2.7.4.6
   ATP + GDP <=> ADP + GTP  (cytosol)
   Rhea 27689; KEGG R00330; MetaNetX MNXR96119

24. Nucleoside-Diphosphate Kinase (ATP:UDP), EC 2.7.4.6
   ATP + UDP <=> ADP + UTP  (cytosol)
   Rhea 25101; KEGG R00156; MetaNetX MNXR101935

25. CTP Synthase (NH3), EC 6.3.4.2
   ATP + Ammonium + UTP => ADP + CTP + 2 H+ + phosphate  (cytosol)
   Genes: ERR2230064.contigs.RAST.CDS.804
   Rhea 16600; KEGG R00571; MetaNetX MNXR96944

26. ribonucleoside-triphosphate reductase (CTP), EC 1.17.4.2
   CTP + Reduced thioredoxin => dCTP + H2O + Oxidized thioredoxin  (cytosol)
   Genes: ERR2230064.contigs.RAST.CDS.761 or ERR2230064.contigs.RAST.CDS.2108
   KEGG R02022; MetaNetX MNXR104076

27. UTPcytidine 5-phosphotransferase, EC 2.7.1.48
   Cytidine + UTP => CMP + H+ + UDP  (cytosol)
   Genes: ERR2230064.contigs.RAST.CDS.2286
   MetaNetX MNXR73672

28. ribonucleoside-triphosphate reductase (UTP), EC 1.17.4.2
   Reduced thioredoxin + UTP => dUTP + H2O + Oxidized thioredoxin  (cytosol)
   Genes: ERR2230064.contigs.RAST.CDS.2108 or ERR2230064.contigs.RAST.CDS.761
   KEGG R02023; MetaNetX MNXR104079

29. 5-Nucleotidase (dAMP), EC 3.1.3.5, 3.1.3.89
   dAMP(2-) + H2O => 2-deoxyadenosine + phosphate  (cytosol)
   Genes: ERR2230064.contigs.RAST.CDS.2755 or ERR2230064.contigs.RAST.CDS.456 or ERR2230064.contigs.RAST.CDS.2754
   Rhea 29374; KEGG R02088; MetaNetX MNXR102036

30. 5-Nucleotidase (AMP), EC 3.1.3.5
   AMP + H2O => Adenosine + phosphate  (cytosol)
   Genes: ERR2230064.contigs.RAST.CDS.456 or ERR2230064.contigs.RAST.CDS.2754 or ERR2230064.contigs.RAST.CDS.2755
   Rhea 29378; KEGG R00183; MetaNetX MNXR102037

31. 5-Nucleotidase (dGMP), EC 3.1.3.5, 3.1.3.89
   dGMP + H2O => Deoxyguanosine + phosphate  (cytosol)
   Genes: ERR2230064.contigs.RAST.CDS.456 or ERR2230064.contigs.RAST.CDS.2754 or ERR2230064.contigs.RAST.CDS.2755
   Rhea 29382; KEGG R01968; MetaNetX MNXR102038

32. ribonucleoside-triphosphate reductase (ATP), EC 1.17.4.2
   ATP + Reduced thioredoxin => dATP + H2O + Oxidized thioredoxin  (cytosol)
   Genes: ERR2230064.contigs.RAST.CDS.761 or ERR2230064.contigs.RAST.CDS.2108
   KEGG R02014; MetaNetX MNXR104070

33. ribonucleoside-triphosphate reductase (GTP), EC 1.17.4.2
   GTP + Reduced thioredoxin => dGTP + H2O + Oxidized thioredoxin  (cytosol)
   Genes: ERR2230064.contigs.RAST.CDS.2108 or ERR2230064.contigs.RAST.CDS.761
   KEGG R02020; MetaNetX MNXR104073

34. Nucleoside triphosphate tripolyhydrolase, EC 3.1.5.1
   dGTP + H2O => Deoxyguanosine + triphosphate(5-)  (cytosol)
   Genes: ERR2230064.contigs.RAST.CDS.2291
   MetaNetX MNXR69563

35. adenylate kinase (Inorganic triphosphate), EC 2.7.4.3
   AMP + triphosphate(5-) <=> ADP + Diphosphate  (cytosol)
   Genes: ERR2230064.contigs.RAST.CDS.670
   MetaNetX MNXR480

36. Sulfate Adenylyltransferase, EC 2.7.7.4
   ATP + H+ + sulfate => 5-adenylyl sulfate(2-) + Diphosphate  (cytosol)
   Genes: ERR2230064.contigs.RAST.CDS.3022 or ERR2230064.contigs.RAST.CDS.3023
   KEGG R00529; MetaNetX MNXR104240

37. Thymidylate Synthase, EC 2.1.1.45
   dUMP + 5,10-Methylenetetrahydrofolate => 7,8-Dihydrofolate + dTMP  (cytosol)
   Genes: ERR2230064.contigs.RAST.CDS.2656
   KEGG R02101; MetaNetX MNXR104889

38. DTMP Kinase, EC 2.7.4.12, 2.7.4.13, 2.7.4.9
   ATP + dTMP => ADP + dTDP  (cytosol)
   Rhea 13520; KEGG R02094; MetaNetX MNXR97804

39. Nucleoside-Diphosphate Kinase (ATP:dTDP), EC 2.7.4.6
   ATP + dTDP <=> ADP + dTTP  (cytosol)
   Rhea 27685; KEGG R02093; MetaNetX MNXR101937

40. UMP Kinase, EC 2.7.4.14, 2.7.4.22, 2.7.4.4
   ATP + UMP <=> ADP + UDP  (cytosol)
   KEGG R00158; MetaNetX MNXR105118

Genes: ERR2230064.contigs.RAST.CDS.1653, ERR2230064.contigs.RAST.CDS.670, ERR2230064.contigs.RAST.CDS.2592, ERR2230064.contigs.RAST.CDS.1176, ERR2230064.contigs.RAST.CDS.804, ERR2230064.contigs.RAST.CDS.2286, ERR2230064.contigs.RAST.CDS.2007, ERR2230064.contigs.RAST.CDS.2348, ERR2230064.contigs.RAST.CDS.1390, ERR2230064.contigs.RAST.CDS.3249, ERR2230064.contigs.RAST.CDS.2252, ERR2230064.contigs.RAST.CDS.2031, ERR2230064.contigs.RAST.CDS.3177, ERR2230064.contigs.RAST.CDS.3147, ERR2230064.contigs.RAST.CDS.1105, ERR2230064.contigs.RAST.CDS.2649, ERR2230064.contigs.RAST.CDS.470, ERR2230064.contigs.RAST.CDS.2375, ERR2230064.contigs.RAST.CDS.2742, ERR2230064.contigs.RAST.CDS.2373, ERR2230064.contigs.RAST.CDS.2405, ERR2230064.contigs.RAST.CDS.2372, ERR2230064.contigs.RAST.CDS.2371, ERR2230064.contigs.RAST.CDS.2111, ERR2230064.contigs.RAST.CDS.2673, ERR2230064.contigs.RAST.CDS.2755, ERR2230064.contigs.RAST.CDS.456, ERR2230064.contigs.RAST.CDS.2754, ERR2230064.contigs.RAST.CDS.2291, ERR2230064.contigs.RAST.CDS.761, ERR2230064.contigs.RAST.CDS.2108, ERR2230064.contigs.RAST.CDS.3022, ERR2230064.contigs.RAST.CDS.3023, ERR2230064.contigs.RAST.CDS.2656

Subsystem: Nucleotide interconversion